Transport in an organism or community that the file does not name
Subsystem of lane122s000518_bin.1.p (franciscozorrilla/soil_auxo), a genome-scale metabolic model of an organism or community that the file does not name. It holds 112 reactions and 94 genes.
The model file names no subsystems; reactions are grouped by the subsystem or pathway that their identifiers have in BiGG, VMH, KEGG or MetaCyc, so a group may be only a fragment of its pathway.

- 3 AMP [extracellular space] + H+ [extracellular space] -> 3 AMP [cytosol] + H+ [cytosol]. 3  AMP transport inout via proton symport, no gene assigned.
- 3 CMP [extracellular space] + H+ [extracellular space] -> 3 CMP [cytosol] + H+ [cytosol]. 3  CMP transport in via proton symport, no gene assigned.
- Guanosine 3 phosphate [extracellular space] <-> Guanosine 3 phosphate [cytosol]. 3GMP transport via diffusion (extracellular to cytoplasm), no gene assigned.
- 3 UMP [extracellular space] + H+ [extracellular space] -> 3 UMP [cytosol] + H+ [cytosol]. 3  UMP transport in via proton symport, no gene assigned.
- Trans 4 Hydroxy L proline [extracellular space] <-> Trans 4 Hydroxy L proline [cytosol]. Trans-4-Hydroxy-L-proline transport (transport mechanism unknown - evidence from biolog data), no gene assigned.
- 5-Dehydro-D-gluconate [extracellular space] <-> 5-Dehydro-D-gluconate [cytosol]. 5-Dehydro-D-gluconate transport (transport mechanism unknown - evidence from biolog data), no gene assigned.
- L Arabinitol [extracellular space] <-> L Arabinitol [cytosol]. L arabinitol transport via passive diffusion, no gene assigned.
- Acetoacetate [extracellular space] <-> Acetoacetate [cytosol]. Acetoacetate transport (transport mechanism unknown - evidence from biolog data), no gene assigned.
- N-Acetyl-D-glucosamine [extracellular space] + Phosphoenolpyruvate [cytosol] -> N-Acetyl-D-glucosamine 6-phosphate [cytosol] + Pyruvate [cytosol]. N-Acetyl-D-glucosamine transport via PEP:Pyr PTS, no gene assigned.
- Adenosine [extracellular space] + H+ [extracellular space] -> Adenosine [cytosol] + H+ [cytosol]. Adenosine transport in via proton symport, encoded by NODE_12_length_177229_cov_134_283711_55.
- L-Alanine [extracellular space] + ATP [cytosol] + H2O [cytosol] -> ADP [cytosol] + L-Alanine [cytosol] + H+ [cytosol] + Phosphate [cytosol]. L-alanine transport via ABC system, encoded by NODE_13_length_166514_cov_121_423716_66 and NODE_14_length_144254_cov_135_226811_105 and NODE_14_length_144254_cov_135_226811_106.
- L-Arabinose [extracellular space] + ATP [cytosol] + H2O [cytosol] -> ADP [cytosol] + L-Arabinose [cytosol] + H+ [cytosol] + Phosphate [cytosol]. L-arabinose transport via ABC system (EC 3.6.3.17), encoded by NODE_1_length_588375_cov_128_804852_433 and NODE_3_length_273681_cov_153_812664_224.
- L-Arabinose [extracellular space] + H+ [extracellular space] -> L-Arabinose [cytosol] + H+ [cytosol]. L-arabinose transport via proton symport, encoded by NODE_2_length_408320_cov_140_711564_33 or NODE_4_length_202668_cov_128_744786_45.
- ATP [cytosol] + Butanesulfonate [extracellular space] + H2O [cytosol] -> ADP [cytosol] + Butanesulfonate [cytosol] + H+ [cytosol] + Phosphate [cytosol]. Butanesulfonate transport via ABC system, encoded by NODE_14_length_144254_cov_135_226811_65 and NODE_3_length_273681_cov_153_812664_211.
- ATP [cytosol] + Cadmium [cytosol] + H2O [cytosol] -> ADP [cytosol] + Cadmium [extracellular space] + H+ [cytosol] + Phosphate [cytosol]. Cadmium transport out via ABC system (EC 3.6.3.3, 3.6.3.46), encoded by NODE_1_length_588375_cov_128_804852_23.
- Cadmium [cytosol] + H+ [extracellular space] + Potassium [extracellular space] -> Cadmium [extracellular space] + H+ [cytosol] + Potassium [cytosol]. Cadminum transport out via antiport, encoded by NODE_13_length_166514_cov_121_423716_146.
- Potassium [extracellular space] <-> Potassium [cytosol]. Potassium transport via uniport (facilitated diffusion), encoded by NODE_7_length_190518_cov_130_448092_74.
- ATP [cytosol] + Cellobiose [extracellular space] + H2O [cytosol] -> ADP [cytosol] + Cellobiose [cytosol] + H+ [cytosol] + Phosphate [cytosol]. Cellobiose transport via ATP transporter, encoded by (NODE_1_length_588375_cov_128_804852_98 and NODE_9_length_190118_cov_125_952295_154) or (NODE_1_length_588375_cov_128_804852_99 and NODE_9_length_190118_cov_125_952295_153 and NODE_9_length_190118_cov_125_952295_156).
- Methanethiol [extracellular space] <-> Methanethiol [cytosol]. Methanethiol diffusion, no gene assigned.
- ATP [cytosol] + Choline [extracellular space] + H2O [cytosol] -> ADP [cytosol] + Choline [cytosol] + H+ [cytosol] + Phosphate [cytosol]. Choline transport via ABC system, encoded by NODE_1_length_588375_cov_128_804852_444 or NODE_7_length_190518_cov_130_448092_135.
- CoA [extracellular space] <-> CoA [cytosol]. COAt, no gene assigned.
- ATP [cytosol] + Co2+ [extracellular space] + H2O [cytosol] -> ADP [cytosol] + Co2+ [cytosol] + H+ [cytosol] + Phosphate [cytosol]. Cobalt transport via ABC system, encoded by NODE_26_length_38248_cov_132_153808_1.
- Cytosine [extracellular space] + H+ [extracellular space] -> Cytosine [cytosol] + H+ [cytosol]. Cytosine transport in via proton symport, encoded by NODE_12_length_177229_cov_134_283711_55.
- Chloride [extracellular space] <-> Chloride [cytosol]. Major Facilitator(MFS) TCDB:2.A.1.14.6, no gene assigned.
- ATP [cytosol] + Copper [cytosol] + H2O [cytosol] -> ADP [cytosol] + Copper [extracellular space] + H+ [cytosol] + Phosphate [cytosol]. Copper export via ATPase (EC 3.6.3.4), encoded by NODE_1_length_588375_cov_128_804852_452 or NODE_26_length_38248_cov_132_153808_13.
- D-Alanine [extracellular space] + H+ [extracellular space] -> D-Alanine [cytosol] + H+ [cytosol]. D-alanine transport via proton symport, encoded by NODE_2_length_408320_cov_140_711564_243.
- Dextrin [extracellular space] + H+ [extracellular space] -> Dextrin [cytosol] + H+ [cytosol]. Dextrin transport in via proton symport, no gene assigned.
- Dihydroxyacetone [extracellular space] <-> Dihydroxyacetone [cytosol]. Dihydroxyacetone transport via facilitated diffusion, no gene assigned.
- ATP [cytosol] + Cys Gly [extracellular space] + H2O [cytosol] -> ADP [cytosol] + Cys Gly [cytosol] + H+ [cytosol] + Phosphate [cytosol]. Dipeptide transport via ABC system  cgly, encoded by NODE_17_length_123976_cov_125_242859_31 and NODE_19_length_90526_cov_128_319860_51.
- ATP [cytosol] + Gly asn L [extracellular space] + H2O [cytosol] -> ADP [cytosol] + Gly asn L [cytosol] + H+ [cytosol] + Phosphate [cytosol]. Dipeptide transport via ABC system  gly asn, encoded by NODE_17_length_123976_cov_125_242859_31 and NODE_19_length_90526_cov_128_319860_51.
- Ethanolamine [extracellular space] + H+ [extracellular space] -> Ethanolamine [cytosol] + H+ [cytosol]. Ethanolamine transport inout via proton symport, encoded by NODE_2_length_408320_cov_140_711564_116.
- ATP [cytosol] + Ethanesulfonate [extracellular space] + H2O [cytosol] -> ADP [cytosol] + Ethanesulfonate [cytosol] + H+ [cytosol] + Phosphate [cytosol]. Ethanesulfonate transport via ABC system, encoded by NODE_14_length_144254_cov_135_226811_65 and NODE_3_length_273681_cov_153_812664_211.
- ATP [cytosol] + Fe2+ [extracellular space] + H2O [cytosol] -> ADP [cytosol] + Fe2+ [cytosol] + H+ [cytosol] + Phosphate [cytosol]. Iron (II) transport via ABC system, encoded by NODE_9_length_190118_cov_125_952295_126.
- ATP [cytosol] + Iron (Fe3+) [extracellular space] + H2O [cytosol] -> ADP [cytosol] + Iron (Fe3+) [cytosol] + H+ [cytosol] + Phosphate [cytosol]. Iron (III) transport via ABC system (EC 3.6.3.30), encoded by NODE_7_length_190518_cov_130_448092_44.
- ATP [cytosol] + 2 Citrate [extracellular space] + Iron (Fe3+) [extracellular space] + H2O [cytosol] -> ADP [cytosol] + 2 Citrate [cytosol] + Iron (Fe3+) [cytosol] + H+ [cytosol] + Phosphate [cytosol]. Iron  III  dicitrate transport via ABC system, encoded by NODE_8_length_190419_cov_124_194287_70.
- D-Fructose [extracellular space] + Phosphoenolpyruvate [cytosol] -> D-Fructose 1-phosphate [cytosol] + Pyruvate [cytosol]. D-fructose transport via PEP:Pyr PTS, encoded by NODE_13_length_166514_cov_121_423716_27.
- Beta D glucose 6 phosphate [extracellular space] <-> Beta D glucose 6 phosphate [cytosol]. G6P_Bt, no gene assigned.
- D-Galactonate [extracellular space] + H+ [extracellular space] -> D-Galactonate [cytosol] + H+ [cytosol]. D-galactonate transport via proton symport, reversible, encoded by NODE_8_length_190419_cov_124_194287_147.
- ATP [cytosol] + Galactomannan(n=4 repeat units mannose, alpha-1,4 man) [extracellular space] + H2O [cytosol] -> ADP [cytosol] + Galactomannan(n=4 repeat units mannose, alpha-1,4 man) [cytosol] + H+ [cytosol] + Phosphate [cytosol]. Galactomannan transport via ABC system, encoded by NODE_19_length_90526_cov_128_319860_51 and NODE_21_length_82583_cov_131_358580_57.
- ATP [cytosol] + Galactomannan(n=6 repeat units mannose, alpha-1,4 man) [extracellular space] + H2O [cytosol] -> ADP [cytosol] + Galactomannan(n=6 repeat units mannose, alpha-1,4 man) [cytosol] + H+ [cytosol] + Phosphate [cytosol]. Galactomannan transport via ABC system, encoded by NODE_19_length_90526_cov_128_319860_51 and NODE_21_length_82583_cov_131_358580_57.
- D-Galacturonate [extracellular space] <-> D-Galacturonate [cytosol]. D-Galacturonate transport (transport mechanism unknown - evidence from biolog data), no gene assigned.
- D-Galacturonate [extracellular space] + H+ [extracellular space] -> D-Galacturonate [cytosol] + H+ [cytosol]. D-galacturonate transport via proton symport, reversible, encoded by NODE_10_length_183743_cov_134_792825_8.
- ATP [cytosol] + D-Galactose [extracellular space] + H2O [cytosol] -> ADP [cytosol] + D-Galactose [cytosol] + H+ [cytosol] + Phosphate [cytosol]. D-galactose transport via ABC system (EC 3.6.3.17), encoded by NODE_23_length_59425_cov_127_274769_12 and NODE_23_length_59425_cov_127_274769_13.
- D-Galactose [extracellular space] + H+ [extracellular space] -> D-Galactose [cytosol] + H+ [cytosol]. D galactose transport in via proton symport, encoded by NODE_4_length_202668_cov_128_744786_45.
- ATP [cytosol] + Glucomannan (n=4 repeat units, glc beta-1,4 man) [extracellular space] + H2O [cytosol] -> ADP [cytosol] + Glucomannan (n=4 repeat units, glc beta-1,4 man) [cytosol] + H+ [cytosol] + Phosphate [cytosol]. Glucomannan transport via ABC system, encoded by NODE_19_length_90526_cov_128_319860_51 and NODE_21_length_82583_cov_131_358580_57.
- ATP [cytosol] + Glucomannan (n=6 repeat units, glc beta-1,4 man) [extracellular space] + H2O [cytosol] -> ADP [cytosol] + Glucomannan (n=6 repeat units, glc beta-1,4 man) [cytosol] + H+ [cytosol] + Phosphate [cytosol]. Glucomannan transport via ABC system, encoded by NODE_19_length_90526_cov_128_319860_51 and NODE_21_length_82583_cov_131_358580_57.
- D-Glucuronate [extracellular space] + H+ [extracellular space] -> D-Glucuronate [cytosol] + H+ [cytosol]. D-glucuronate transport via proton symport, reversible, encoded by NODE_10_length_183743_cov_134_792825_8.
- ATP [cytosol] + D-Glucose [extracellular space] + H2O [cytosol] -> ADP [cytosol] + D-Glucose [cytosol] + H+ [cytosol] + Phosphate [cytosol]. D-glucose transport via ABC system (EC 3.6.3.17), encoded by NODE_23_length_59425_cov_127_274769_12 and NODE_23_length_59425_cov_127_274769_13.
- ATP [cytosol] + L-Glutamine [extracellular space] + H2O [cytosol] -> ADP [cytosol] + L-Glutamine [cytosol] + H+ [cytosol] + Phosphate [cytosol]. L-glutamine transport via ABC system (EC 3.6.3.21), encoded by NODE_1_length_588375_cov_128_804852_444 or (NODE_15_length_143756_cov_121_829537_18 and NODE_15_length_143756_cov_121_829537_19 and NODE_15_length_143756_cov_121_829537_20) or (NODE_1_length_588375_cov_128_804852_415 and NODE_1_length_588375_cov_128_804852_416 and NODE_1_length_588375_cov_128_804852_417).
- ATP [cytosol] + Beta-1,3/1,4-glucan (Barley, n=6, Glc beta1->3,4 Glc) [extracellular space] + H2O [cytosol] -> ADP [cytosol] + Beta-1,3/1,4-glucan (Barley, n=6, Glc beta1->3,4 Glc) [cytosol] + H+ [cytosol] + Phosphate [cytosol]. Glucan transport via ATP transporter, encoded by NODE_9_length_190118_cov_125_952295_155.
- ATP [cytosol] + Beta-1,3/1,4-glucan (Barley, n=4, Glc beta1->3,4 Glc) [extracellular space] + H2O [cytosol] -> ADP [cytosol] + Beta-1,3/1,4-glucan (Barley, n=4, Glc beta1->3,4 Glc) [cytosol] + H+ [cytosol] + Phosphate [cytosol]. Glucan transport via ATP transporter, encoded by NODE_9_length_190118_cov_125_952295_155.
- ATP [cytosol] + Glycine betaine [extracellular space] + H2O [cytosol] -> ADP [cytosol] + Glycine betaine [cytosol] + H+ [cytosol] + Phosphate [cytosol]. Glycine betaine transport via ABC system, encoded by NODE_7_length_190518_cov_130_448092_135 or (NODE_3_length_273681_cov_153_812664_161 and NODE_3_length_273681_cov_153_812664_162) or (NODE_3_length_273681_cov_153_812664_161 and NODE_3_length_273681_cov_153_812664_162 and NODE_3_length_273681_cov_153_812664_163).
- ATP [cytosol] + Glycerol 3-phosphate [extracellular space] + H2O [cytosol] -> ADP [cytosol] + Glycerol 3-phosphate [cytosol] + H+ [cytosol] + Phosphate [cytosol]. Sn-Glycerol 3-phosphate transport via ABC system (EC 3.6.3.20), encoded by NODE_1_length_588375_cov_128_804852_431 and NODE_20_length_89008_cov_125_962117_46 and NODE_26_length_38248_cov_132_153808_33.
- Hydrogen sulfide [cytosol] <-> Hydrogen sulfide [extracellular space]. H2s transport (diffusion), spontaneous (no gene).
- ATP [cytosol] + H2O [cytosol] + Hexanesulfonate [extracellular space] -> ADP [cytosol] + H+ [cytosol] + Hexanesulfonate [cytosol] + Phosphate [cytosol]. Hexanesulfonate transport via ABC system, encoded by NODE_14_length_144254_cov_135_226811_65 and NODE_3_length_273681_cov_153_812664_211.
- 4-Hydroxyphenylacetate [extracellular space] + H+ [extracellular space] -> 4-Hydroxyphenylacetate [cytosol] + H+ [cytosol]. Ydroxyphenylacetate transport in via proton symporter, no gene assigned.
- ATP [cytosol] + H2O [cytosol] + L-Isoleucine [extracellular space] -> ADP [cytosol] + H+ [cytosol] + L-Isoleucine [cytosol] + Phosphate [cytosol]. L-isoleucine transport via ABC system, encoded by NODE_13_length_166514_cov_121_423716_66 and NODE_14_length_144254_cov_135_226811_105 and NODE_14_length_144254_cov_135_226811_106.
- ATP [cytosol] + H2O [cytosol] + Myo-Inositol [extracellular space] -> ADP [cytosol] + H+ [cytosol] + Myo-Inositol [cytosol] + Phosphate [cytosol]. Inositol transport in via ABC transport, encoded by NODE_23_length_59425_cov_127_274769_30.
- H+ [extracellular space] + Inosine [extracellular space] -> H+ [cytosol] + Inosine [cytosol]. Inosine transport in via proton symport, encoded by NODE_12_length_177229_cov_134_283711_55.
- ATP [cytosol] + H2O [cytosol] + Isethionate [extracellular space] -> ADP [cytosol] + H+ [cytosol] + Isethionate [cytosol] + Phosphate [cytosol]. Isethionate transport via ABC system, encoded by NODE_14_length_144254_cov_135_226811_65 and NODE_3_length_273681_cov_153_812664_211.
- ATP [cytosol] + H2O [cytosol] + Lactose [extracellular space] -> ADP [cytosol] + H+ [cytosol] + Lactose [cytosol] + Phosphate [cytosol]. Lactose transport via ABC system (import), encoded by NODE_9_length_190118_cov_125_952295_155 or (NODE_1_length_588375_cov_128_804852_380 and NODE_1_length_588375_cov_128_804852_381 and NODE_1_length_588375_cov_128_804852_382).
- ATP [cytosol] + H2O [cytosol] + L-Leucine [extracellular space] -> ADP [cytosol] + H+ [cytosol] + L-Leucine [cytosol] + Phosphate [cytosol]. L-leucine transport via ABC system, encoded by NODE_13_length_166514_cov_121_423716_66 and NODE_14_length_144254_cov_135_226811_105 and NODE_14_length_144254_cov_135_226811_106.
- ATP [cytosol] + H2O [cytosol] + Laminaribiose [extracellular space] -> ADP [cytosol] + H+ [cytosol] + Laminaribiose [cytosol] + Phosphate [cytosol]. Laminoribiose transport via ABC-transporter, encoded by (NODE_23_length_59425_cov_127_274769_12 and NODE_23_length_59425_cov_127_274769_13) or (NODE_1_length_588375_cov_128_804852_99 and NODE_9_length_190118_cov_125_952295_153 and NODE_9_length_190118_cov_125_952295_156).
- H+ [extracellular space] + L-Lysine [cytosol] -> H+ [cytosol] + L-Lysine [extracellular space]. L lysine transport out via proton antiport reversible, encoded by NODE_2_length_408320_cov_140_711564_331.
- ATP [cytosol] + H2O [cytosol] + Maltotriose [extracellular space] -> ADP [cytosol] + H+ [cytosol] + Maltotriose [cytosol] + Phosphate [cytosol]. Maltotriose transport via ABC system (EC 3.6.3), encoded by NODE_23_length_59425_cov_127_274769_13 or (NODE_23_length_59425_cov_127_274769_12 and NODE_23_length_59425_cov_127_274769_13).
- ATP [cytosol] + H2O [cytosol] + Maltose [extracellular space] -> ADP [cytosol] + H+ [cytosol] + Maltose [cytosol] + Phosphate [cytosol]. Maltose transport via ABC system (EC 3.6.3.19), encoded by NODE_1_length_588375_cov_128_804852_288 or NODE_23_length_59425_cov_127_274769_13 or (NODE_1_length_588375_cov_128_804852_287 and NODE_1_length_588375_cov_128_804852_288) or (NODE_23_length_59425_cov_127_274769_12 and NODE_23_length_59425_cov_127_274769_13) or (NODE_19_length_90526_cov_128_319860_74 and NODE_19_length_90526_cov_128_319860_75 and NODE_19_length_90526_cov_128_319860_76).
- ATP [cytosol] + H2O [cytosol] + Mannobiose (beta-1,4) [extracellular space] -> ADP [cytosol] + H+ [cytosol] + Mannobiose (beta-1,4) [cytosol] + Phosphate [cytosol]. Mannobiose transport via ABC transporter, encoded by (NODE_1_length_588375_cov_128_804852_98 and NODE_9_length_190118_cov_125_952295_154) or (NODE_1_length_588375_cov_128_804852_95 and NODE_1_length_588375_cov_128_804852_98 and NODE_9_length_190118_cov_125_952295_154).
- ATP [cytosol] + H2O [cytosol] + Mannotriose (beta-1,4) [extracellular space] -> ADP [cytosol] + H+ [cytosol] + Mannotriose (beta-1,4) [cytosol] + Phosphate [cytosol]. Mannotriose transport via ABC transporter, encoded by NODE_1_length_588375_cov_128_804852_98 and NODE_9_length_190118_cov_125_952295_154.
- ATP [cytosol] + H2O [cytosol] + Mannotetraose [extracellular space] -> ADP [cytosol] + H+ [cytosol] + Mannotetraose [cytosol] + Phosphate [cytosol]. Mannotetraose transport via ABC transporter, encoded by NODE_1_length_588375_cov_128_804852_98 and NODE_9_length_190118_cov_125_952295_154.
- ATP [cytosol] + H2O [cytosol] + Melibiose [extracellular space] -> ADP [cytosol] + H+ [cytosol] + Melibiose [cytosol] + Phosphate [cytosol]. Melibiose transport via ABC system (import), encoded by NODE_23_length_59425_cov_127_274769_12 and NODE_23_length_59425_cov_127_274769_13.
- ATP [cytosol] + H2O [cytosol] + D-Methionine [extracellular space] -> ADP [cytosol] + H+ [cytosol] + D-Methionine [cytosol] + Phosphate [cytosol]. D-methionine transport via ABC system, encoded by NODE_8_length_190419_cov_124_194287_39 or (NODE_1_length_588375_cov_128_804852_170 and NODE_1_length_588375_cov_128_804852_171).
- ATP [cytosol] + H2O [cytosol] + L methionine R oxide [extracellular space] -> ADP [cytosol] + H+ [cytosol] + L methionine R oxide [cytosol] + Phosphate [cytosol]. L methionine R oxide transport via ABC system, encoded by NODE_8_length_190419_cov_124_194287_39 or (NODE_1_length_588375_cov_128_804852_170 and NODE_1_length_588375_cov_128_804852_171).
- ATP [cytosol] + H2O [cytosol] + L-Methionine [extracellular space] -> ADP [cytosol] + H+ [cytosol] + L-Methionine [cytosol] + Phosphate [cytosol]. L-methionine transport via ABC system, encoded by NODE_8_length_190419_cov_124_194287_39 or (NODE_1_length_588375_cov_128_804852_170 and NODE_1_length_588375_cov_128_804852_171).
- D-Mannitol [extracellular space] + Phosphoenolpyruvate [cytosol] -> D-Mannitol 1-phosphate [cytosol] + Pyruvate [cytosol]. Mannitol transport via PEP:Pyr PTS, encoded by NODE_17_length_123976_cov_125_242859_23.
- ATP [cytosol] + H2O [cytosol] + Manganese [extracellular space] -> ADP [cytosol] + H+ [cytosol] + Manganese [cytosol] + Phosphate [cytosol]. Manganese transport via ABC system (EC 3.6.3.35), encoded by NODE_16_length_139132_cov_121_206810_32 or (NODE_27_length_30848_cov_148_670729_23 and NODE_8_length_190419_cov_124_194287_87).
- H+ [extracellular space] + Manganese [extracellular space] -> H+ [cytosol] + Manganese [cytosol]. Manganese transport in via proton symport, encoded by NODE_14_length_144254_cov_135_226811_127.
- ATP [cytosol] + H2O [cytosol] + Molybdate [extracellular space] -> ADP [cytosol] + H+ [cytosol] + Molybdate [cytosol] + Phosphate [cytosol]. Molybdate transport via ABC system (EC 3.6.3.29), encoded by NODE_19_length_90526_cov_128_319860_38 or NODE_1_length_588375_cov_128_804852_339 or NODE_1_length_588375_cov_128_804852_340.
- ATP [cytosol] + H2O [cytosol] + Methanesulfonate [extracellular space] -> ADP [cytosol] + H+ [cytosol] + Methanesulfonate [cytosol] + Phosphate [cytosol]. Methanesulfonate transport via ABC system, encoded by NODE_14_length_144254_cov_135_226811_65 and NODE_3_length_273681_cov_153_812664_211.
- Oxalate [extracellular space] <-> Oxalate [cytosol]. OXAt_1, no gene assigned.
- ATP [cytosol] + H2O [cytosol] + Phosphate [extracellular space] -> ADP [cytosol] + H+ [cytosol] + 2 Phosphate [cytosol]. Phosphate transport via ABC system (EC 3.6.3.27), encoded by NODE_1_length_588375_cov_128_804852_150.
- 3 Sodium [extracellular space] + Phosphate [extracellular space] -> 3 Sodium [cytosol] + Phosphate [cytosol]. Phosphate transport in/out via three Na+ symporter, no gene assigned.
- Propanoyl phosphate [extracellular space] <-> Propanoyl phosphate [cytosol]. Propanoyl phosphate transport (transport mechanism unknown - evidence from biolog data), no gene assigned.
- ATP [cytosol] + H2O [cytosol] + L-Proline [extracellular space] -> ADP [cytosol] + H+ [cytosol] + Phosphate [cytosol] + L-Proline [cytosol]. L-proline transport via ABC system, encoded by NODE_3_length_273681_cov_153_812664_161 and NODE_3_length_273681_cov_153_812664_162 and NODE_3_length_273681_cov_153_812664_163.
- ATP [cytosol] + H2O [cytosol] + Putrescine [extracellular space] -> ADP [cytosol] + H+ [cytosol] + Phosphate [cytosol] + Putrescine [cytosol]. Putrescine transport via ABC system (EC 3.6.3.31), encoded by NODE_1_length_588375_cov_128_804852_444 or (NODE_18_length_115618_cov_124_087675_16 and NODE_18_length_115618_cov_124_087675_18).
- Agmatine [periplasm] + Putrescine [cytosol] <-> Agmatine [cytosol] + Putrescine [periplasm]. Agmatine/putrescine antiporter (periplasm), no gene assigned.
- H+ [extracellular space] + Riboflavin C17H20N4O6 [extracellular space] -> H+ [cytosol] + Riboflavin C17H20N4O6 [cytosol]. Riboflavin transport in via proton symport, no gene assigned.
- ATP [cytosol] + H2O [cytosol] + L-Rhamnose [extracellular space] -> ADP [cytosol] + H+ [cytosol] + Phosphate [cytosol] + L-Rhamnose [cytosol]. L-rhamnose transport (ATP-dependent), encoded by NODE_19_length_90526_cov_128_319860_52 and NODE_21_length_82583_cov_131_358580_58.
- H+ [extracellular space] + Sulfate [extracellular space] -> H+ [cytosol] + Sulfate [cytosol]. Sulfate transport in via proton symport, encoded by NODE_13_length_166514_cov_121_423716_74 or NODE_16_length_139132_cov_121_206810_20 or NODE_1_length_588375_cov_128_804852_300.
- ATP [cytosol] + H2O [cytosol] + Spermidine [extracellular space] -> ADP [cytosol] + H+ [cytosol] + Phosphate [cytosol] + Spermidine [cytosol]. Spermidine transport via ABC system (EC 3.6.3.31), encoded by NODE_1_length_588375_cov_128_804852_444 or (NODE_18_length_115618_cov_124_087675_16 and NODE_18_length_115618_cov_124_087675_18).
- ATP [cytosol] + H2O [cytosol] + Sulfoacetate [extracellular space] -> ADP [cytosol] + H+ [cytosol] + Phosphate [cytosol] + Sulfoacetate [cytosol]. Sulfoacetate transport via ABC system, encoded by NODE_14_length_144254_cov_135_226811_65 and NODE_3_length_273681_cov_153_812664_211.
- ATP [cytosol] + H2O [cytosol] + Sulfate [extracellular space] -> ADP [cytosol] + H+ [cytosol] + Phosphate [cytosol] + Sulfate [cytosol]. Sulfate transport via ABC system (EC 3.6.3.25), encoded by NODE_1_length_588375_cov_128_804852_340.
- Sulfur [extracellular space] <-> Sulfur [cytosol]. Sulfur diffusion, spontaneous (no gene).
- ATP [cytosol] + H2O [cytosol] + Taurine [extracellular space] -> ADP [cytosol] + H+ [cytosol] + Phosphate [cytosol] + Taurine [cytosol]. Taurine transport via ABC system (EC 3.6.3.36), encoded by NODE_14_length_144254_cov_135_226811_65 and NODE_3_length_273681_cov_153_812664_211.
- ATP [cytosol] + H2O [cytosol] + Trehalose [extracellular space] -> ADP [cytosol] + H+ [cytosol] + Phosphate [cytosol] + Trehalose [cytosol]. Trehalose  transport via ABC system, encoded by NODE_23_length_59425_cov_127_274769_13.
- ATP [cytosol] + H2O [cytosol] + Thiosulfate [extracellular space] -> ADP [cytosol] + H+ [cytosol] + Phosphate [cytosol] + Thiosulfate [cytosol]. Thiosulfate transport via ABC system (EC 3.6.3.25), encoded by NODE_1_length_588375_cov_128_804852_340.
- ATP [cytosol] + H2O [cytosol] + L-Valine [extracellular space] -> ADP [cytosol] + H+ [cytosol] + Phosphate [cytosol] + L-Valine [cytosol]. L-valine transport via ABC system, encoded by NODE_13_length_166514_cov_121_423716_66 and NODE_14_length_144254_cov_135_226811_105 and NODE_14_length_144254_cov_135_226811_106.
- ATP [cytosol] + H2O [cytosol] + Xylotriose [extracellular space] -> ADP [cytosol] + H+ [cytosol] + Phosphate [cytosol] + Xylotriose [cytosol]. Xylotriose ABC transport, encoded by NODE_1_length_588375_cov_128_804852_97 and NODE_9_length_190118_cov_125_952295_155.
- ATP [cytosol] + H2O [cytosol] + Xylan (4 backbone units, 1 glcur side chain) [extracellular space] -> ADP [cytosol] + H+ [cytosol] + Phosphate [cytosol] + Xylan (4 backbone units, 1 glcur side chain) [cytosol]. Oligo-xylan ABC transport, encoded by (NODE_1_length_588375_cov_128_804852_97 and NODE_9_length_190118_cov_125_952295_155) or (NODE_17_length_123976_cov_125_242859_31 and NODE_19_length_90526_cov_128_319860_52 and NODE_21_length_82583_cov_131_358580_58).
- ATP [cytosol] + H2O [cytosol] + Xylobiose [extracellular space] -> ADP [cytosol] + H+ [cytosol] + Phosphate [cytosol] + Xylobiose [cytosol]. Xylobiose ABC transport, encoded by NODE_1_length_588375_cov_128_804852_97 and NODE_9_length_190118_cov_125_952295_155.
- ATP [cytosol] + H2O [cytosol] + D-Xylose [extracellular space] -> ADP [cytosol] + H+ [cytosol] + Phosphate [cytosol] + D-Xylose [cytosol]. D-xylose transport via ABC system, encoded by (NODE_17_length_123976_cov_125_242859_9 and NODE_22_length_74155_cov_119_294986_11) or (NODE_1_length_588375_cov_128_804852_97 and NODE_9_length_190118_cov_125_952295_155) or (NODE_17_length_123976_cov_125_242859_31 and NODE_19_length_90526_cov_128_319860_52 and NODE_21_length_82583_cov_131_358580_58).
- H+ [extracellular space] + D-Xylose [extracellular space] -> H+ [cytosol] + D-Xylose [cytosol]. D-xylose transport in via proton symport, encoded by NODE_4_length_202668_cov_128_744786_45.
- Folate [extracellular space] -> Folate [cytosol]. Facilitated diffusion, no gene assigned.
- R Acetoin [extracellular space] + ATP [cytosol] + H2O [cytosol] -> R Acetoin [cytosol] + ADP [cytosol] + H+ [cytosol] + Phosphate [cytosol]. Acetoin transport via ABC system, encoded by NODE_10_length_183743_cov_134_792825_37 and NODE_3_length_273681_cov_153_812664_159 and NODE_4_length_202668_cov_128_744786_142.
- R Acetoin [cytosol] + ATP [cytosol] + H2O [cytosol] -> R Acetoin [extracellular space] + ADP [cytosol] + H+ [cytosol] + Phosphate [cytosol]. Acetoin efflux  via ABC system, encoded by NODE_10_length_183743_cov_134_792825_37 and NODE_3_length_273681_cov_153_812664_159 and NODE_4_length_202668_cov_128_744786_142.
- ATP [cytosol] + Calcium [cytosol] + H2O [cytosol] -> ADP [cytosol] + Calcium [extracellular space] + H+ [cytosol] + Phosphate [cytosol]. Calcium efflux  via ABC system (EC 3.6.3.8), encoded by NODE_11_length_182130_cov_123_929619_42.
- Calcium [extracellular space] + Citrate [extracellular space] + H+ [extracellular space] -> Calcium [cytosol] + Citrate [cytosol] + H+ [cytosol]. Citrate transport in via Ca complex, encoded by NODE_9_length_190118_cov_125_952295_10.
- ATP [cytosol] + H2O [cytosol] + Nickel [extracellular space] -> ADP [cytosol] + H+ [cytosol] + Nickel [cytosol] + Phosphate [cytosol]. Nickel transport via ABC system (EC 3.6.3.24), encoded by NODE_13_length_166514_cov_121_423716_95 and NODE_17_length_123976_cov_125_242859_31 and NODE_17_length_123976_cov_125_242859_32 and NODE_18_length_115618_cov_124_087675_81.
- Nickel [cytosol] <-> Nickel [extracellular space]. Nickel transport in/out via permease(noH+), no gene assigned.
- ATP [cytosol] + H2O [cytosol] + D-Ribose [extracellular space] -> ADP [cytosol] + H+ [cytosol] + Phosphate [cytosol] + D-Ribose [cytosol]. D-ribose transport via ABC system (EC 3.6.3.17), encoded by NODE_1_length_588375_cov_128_804852_407 or (NODE_1_length_588375_cov_128_804852_407 and NODE_2_length_408320_cov_140_711564_341 and NODE_2_length_408320_cov_140_711564_342).
- ATP [cytosol] + H2O [cytosol] + D-Ribose [cytosol] -> ADP [cytosol] + H+ [cytosol] + Phosphate [cytosol] + D-Ribose [extracellular space]. D ribose transport out via ABC system, encoded by NODE_1_length_588375_cov_128_804852_407 and NODE_2_length_408320_cov_140_711564_341 and NODE_2_length_408320_cov_140_711564_342.
- H+ [extracellular space] + Potassium [extracellular space] + Zinc [cytosol] -> H+ [cytosol] + Potassium [cytosol] + Zinc [extracellular space]. Zinc transport out via antiport, encoded by NODE_13_length_166514_cov_121_423716_146.
- ATP [cytosol] + H2O [cytosol] + Zinc [extracellular space] -> ADP [cytosol] + H+ [cytosol] + Phosphate [cytosol] + Zinc [cytosol]. Zinc transport via ABC system (EC 3.6.3.5), encoded by NODE_16_length_139132_cov_121_206810_32 or NODE_26_length_38248_cov_132_153808_1 or NODE_27_length_30848_cov_148_670729_21 or (NODE_27_length_30848_cov_148_670729_23 and NODE_8_length_190419_cov_124_194287_87).

Genes: NODE_10_length_183743_cov_134_792825_37, NODE_3_length_273681_cov_153_812664_159, NODE_4_length_202668_cov_128_744786_142, NODE_12_length_177229_cov_134_283711_55, NODE_13_length_166514_cov_121_423716_66, NODE_14_length_144254_cov_135_226811_105, NODE_14_length_144254_cov_135_226811_106, NODE_1_length_588375_cov_128_804852_433, NODE_3_length_273681_cov_153_812664_224, NODE_2_length_408320_cov_140_711564_33, NODE_4_length_202668_cov_128_744786_45, NODE_14_length_144254_cov_135_226811_65, NODE_3_length_273681_cov_153_812664_211, NODE_11_length_182130_cov_123_929619_42, NODE_1_length_588375_cov_128_804852_23, NODE_13_length_166514_cov_121_423716_146, NODE_1_length_588375_cov_128_804852_98, NODE_9_length_190118_cov_125_952295_154, NODE_1_length_588375_cov_128_804852_99, NODE_9_length_190118_cov_125_952295_153, NODE_9_length_190118_cov_125_952295_156, NODE_1_length_588375_cov_128_804852_444, NODE_7_length_190518_cov_130_448092_135, NODE_9_length_190118_cov_125_952295_10, NODE_26_length_38248_cov_132_153808_1, NODE_1_length_588375_cov_128_804852_452, NODE_26_length_38248_cov_132_153808_13, NODE_2_length_408320_cov_140_711564_243, NODE_17_length_123976_cov_125_242859_31, NODE_19_length_90526_cov_128_319860_51, NODE_2_length_408320_cov_140_711564_116, NODE_9_length_190118_cov_125_952295_126, NODE_7_length_190518_cov_130_448092_44, NODE_8_length_190419_cov_124_194287_70, NODE_13_length_166514_cov_121_423716_27, NODE_8_length_190419_cov_124_194287_147, NODE_21_length_82583_cov_131_358580_57, NODE_10_length_183743_cov_134_792825_8, NODE_23_length_59425_cov_127_274769_12, NODE_23_length_59425_cov_127_274769_13, NODE_15_length_143756_cov_121_829537_18, NODE_15_length_143756_cov_121_829537_19, NODE_15_length_143756_cov_121_829537_20, NODE_1_length_588375_cov_128_804852_415, NODE_1_length_588375_cov_128_804852_416, NODE_1_length_588375_cov_128_804852_417, NODE_9_length_190118_cov_125_952295_155, NODE_3_length_273681_cov_153_812664_161, NODE_3_length_273681_cov_153_812664_162, NODE_3_length_273681_cov_153_812664_163, NODE_1_length_588375_cov_128_804852_431, NODE_20_length_89008_cov_125_962117_46, NODE_26_length_38248_cov_132_153808_33, NODE_23_length_59425_cov_127_274769_30, NODE_7_length_190518_cov_130_448092_74, NODE_1_length_588375_cov_128_804852_380, NODE_1_length_588375_cov_128_804852_381, NODE_1_length_588375_cov_128_804852_382, NODE_2_length_408320_cov_140_711564_331, NODE_1_length_588375_cov_128_804852_288, NODE_1_length_588375_cov_128_804852_287, NODE_19_length_90526_cov_128_319860_74, NODE_19_length_90526_cov_128_319860_75, NODE_19_length_90526_cov_128_319860_76, NODE_1_length_588375_cov_128_804852_95, NODE_8_length_190419_cov_124_194287_39, NODE_1_length_588375_cov_128_804852_170, NODE_1_length_588375_cov_128_804852_171, NODE_17_length_123976_cov_125_242859_23, NODE_16_length_139132_cov_121_206810_32, NODE_27_length_30848_cov_148_670729_23, NODE_8_length_190419_cov_124_194287_87, NODE_14_length_144254_cov_135_226811_127, NODE_19_length_90526_cov_128_319860_38, NODE_1_length_588375_cov_128_804852_339, NODE_1_length_588375_cov_128_804852_340, NODE_13_length_166514_cov_121_423716_95, NODE_17_length_123976_cov_125_242859_32, NODE_18_length_115618_cov_124_087675_81, NODE_1_length_588375_cov_128_804852_150, NODE_18_length_115618_cov_124_087675_16, NODE_18_length_115618_cov_124_087675_18, NODE_1_length_588375_cov_128_804852_407, NODE_2_length_408320_cov_140_711564_341, NODE_2_length_408320_cov_140_711564_342, NODE_19_length_90526_cov_128_319860_52, NODE_21_length_82583_cov_131_358580_58, NODE_13_length_166514_cov_121_423716_74, NODE_16_length_139132_cov_121_206810_20, NODE_1_length_588375_cov_128_804852_300, NODE_1_length_588375_cov_128_804852_97, NODE_17_length_123976_cov_125_242859_9, NODE_22_length_74155_cov_119_294986_11, NODE_27_length_30848_cov_148_670729_21